One subsystem of iTgo2020_krishnan (maureencarey/paradigm), a genome-scale metabolic model of Toxoplasma gondii ME49: 21 reactions and 13 genes.

- CoA + Acetyl adenylate => AMP + Acetyl-CoA in the cytosol. acetyl-coenzyme A synthetase, putative (EC 6.2.1.1), encoded by TGME49_266640.
- Diphosphate + Acetyl adenylate => ATP + Acetate + H+ in the cytosol. acetyl-coenzyme A synthetase, putative (EC 6.2.1.1), encoded by TGME49_266640.
- ATP + CoA + Acetate + H+ => Diphosphate + AMP + Acetyl-CoA in the cytosol. acetyl-coenzyme A synthetase, putative (EC 6.2.1.1), encoded by TGME49_266640.
- H2O + Acetyl phosphate => Orthophosphate + Acetate + 2 H+ in the cytosol. Acetyl phosphate phosphohydrolase (EC 3.6.1.7), encoded by TGME49_258940.
- H2O + CO2 + Phosphoenolpyruvate => Orthophosphate + Oxaloacetate + 2 H+ in the cytosol. Orthophosphate:oxaloacetate carboxyl-lyase (phosphorylating) (EC 4.1.1.31), no gene assigned.
- NAD+ + Ethanol <=> NADH + H+ + Acetaldehyde in the cytosol. ethanol:NAD+ oxidoreductase (EC 1.1.1.1, 1.1.1.71), encoded by TGME49_311780.
- H2O + NADP+ + Acetaldehyde => NADPH + Acetate + 2 H+ in the cytosol. Acetaldehyde:NADP+ oxidoreductase (EC 1.2.1.4, 1.2.1.5), encoded by TGME49_222160.
- Glycerone phosphate => Orthophosphate + H+ + Methylglyoxal in the cytosol. glycerone-phosphate phosphate-lyase (methylglyoxal-forming) (EC 4.2.3.3), no gene assigned.
- NAD+ + (R)-Lactaldehyde <=> NADH + H+ + Methylglyoxal in the cytosol. (R)-Lactaldehyde:NAD+ oxidoreductase (EC 1.1.1.78, 1.1.1.79), encoded by TGME49_214760.
- NADP+ + Lactaldehyde <=> NADPH + H+ + Methylglyoxal in the cytosol. Methylglyoxal reductase (NADPH-dependent) (EC 1.1.1.283), encoded by TGME49_273920.
- Phosphoenolpyruvate + dGDP => Pyruvate + dGTP in the cytosol. dGTP:pyruvate 2-O-phosphotransferase (EC 2.7.1.40), encoded by PYKI [TGME49_256760].
- Pyruvate + Thiamin diphosphate + H+ => CO2 + 2-(alpha-Hydroxyethyl)thiamine diphosphate in the cytosol. pyruvate:thiamin diphosphate acetaldehydetransferase (decarboxylating) (EC 1.2.4.1, 2.2.1.6, 4.1.1.1), encoded by PDHE1B [TGME49_272290].
- 2-(alpha-Hydroxyethyl)thiamine diphosphate + Enzyme N6-(lipoyl)lysine <=> Thiamin diphosphate + [Dihydrolipoyllysine-residue acetyltransferase] S-acetyldihydrolipoyllysine in the cytosol. 2-(alpha-Hydroxyethyl)thiamine diphosphate:lipoamide (EC 1.2.4.1), encoded by PDHE1B [TGME49_272290].
- NADH + Pyruvate + H+ <=> NAD+ + (S)-Lactate in the cytosol. (S)-Lactate:NAD+ oxidoreductase (EC 1.1.1.27), encoded by LDH1 [TGME49_232350] or LDH2 [TGME49_291040].
- Phosphoenolpyruvate + NDP => Pyruvate + Nucleoside triphosphate in the cytosol. NTP:pyruvate O2-phosphotransferase (EC 2.7.1.40), encoded by PYKI [TGME49_256760].
- FAD + (S)-Malate <=> Oxaloacetate + FADH2 in the mitochondria. (S)-Malate:(acceptor) oxidoreductase (EC 1.1.5.4), encoded by TGME49_288500.
- GDP + Phosphoenolpyruvate <=> Pyruvate + GTP in the apicoplast. GTP:pyruvate 2-O-phosphotransferase (EC 2.7.1.40), encoded by PYKII [TGME49_299070].
- Pyruvate + Enzyme N6-(lipoyl)lysine => CO2 + [Dihydrolipoyllysine-residue acetyltransferase] S-acetyldihydrolipoyllysine in the apicoplast. pyruvate:[dihydrolipoyllysine-residue acetyltransferase]-lipoyllysine 2-oxidoreductase (decarboxylating, acceptor-acetylating) (EC 1.2.4.1), encoded by PDHE1A [TGME49_245670] or PDHE1B [TGME49_272290].
- Phosphoenolpyruvate + dADP => Pyruvate + dATP in the apicoplast. dATP:pyruvate 2-O-phosphotransferase (EC 2.7.1.40), encoded by PYKII [TGME49_299070].
- Phosphoenolpyruvate + dGDP => Pyruvate + dGTP in the apicoplast. dGTP:pyruvate 2-O-phosphotransferase (EC 2.7.1.40), encoded by PYKII [TGME49_299070].
- Phosphoenolpyruvate + NDP => Pyruvate + Nucleoside triphosphate in the apicoplast. NTP:pyruvate O2-phosphotransferase (EC 2.7.1.40), encoded by PYKII [TGME49_299070].

Genes: PDHE1B, TGME49_266640, TGME49_258940, LDH1, LDH2, TGME49_222160, TGME49_311780, PYKI, TGME49_214760, TGME49_273920, TGME49_288500, PYKII, PDHE1A

Subsystem: Pyruvate metabolism